Results_151012_glucose_0.25_iMM904_NADcorrected_1127_FTHFLm_YPD (tlawrence3/Tasmanian-Devil): Nucleotide Salvage Pathway
Organism: Saccharomyces cerevisiae S288C
47 reactions and 15 genes.
The model file names no subsystems; reactions are grouped by the subsystem or pathway that their identifiers have in BiGG, VMH, KEGG or MetaCyc, so a group may be only a fragment of its pathway.

1. Adenylate kinase, EC 2.7.4.3
   AMP + ATP <-> 2 ADP  (cytosol)
   Genes: ADK1 [YDR226W]

2. Adentylate kinase (GTP), EC 2.7.4.10, 2.7.4.4
   AMP + GTP <-> ADP + GDP  (cytosol)
   Genes: ADK1 [YDR226W]

3. Adenylate cyclase, EC 4.6.1.1
   ATP -> cAMP + Diphosphate  (cytosol)
   Genes: CYR1 [YJL005W]

4. 3',5'-cyclic-nucleotide phosphodiesterase, EC 3.1.4.17, 3.1.4.53
   cAMP + H2O -> AMP + H  (cytosol)
   Genes: PDE2 [YOR360C] or PDE1 [YGL248W]

5. CMP nucleosidase, EC 3.2.2.10
   CMP + H2O -> Cytosine + alpha D Ribose 5 phosphate  (cytosol)

6. Cytidylate kinase (CMP), EC 2.7.4.14, 2.7.4.25
   ATP + CMP <-> ADP + CDP  (cytosol)

7. Nucleoside-diphosphate kinase (ATP:CDP), EC 2.7.4.6
   ATP + CDP <-> ADP + CTP  (cytosol)
   Genes: YNK1 [YKL067W]

8. Cytidylate kinase (dCMP), EC 2.7.4.13, 2.7.4.14, 2.7.4.25
   ATP + dCMP <-> ADP + dCDP  (cytosol)

9. Nucleoside-diphosphate kinase (ATP:dCDP), EC 2.7.4.6
   ATP + dCDP <-> ADP + dCTP  (cytosol)
   Genes: YNK1 [YKL067W]

10. DCTP deaminase, EC 3.5.4.13
   dCTP + H2O + H -> dUTP + Ammonium  (cytosol)
   Genes: DCD1 [YHR144C]

11. DUTP diphosphatase, EC 3.6.1.-, 3.6.1.23, 3.6.1.9
   dUTP + H2O -> dUMP + H + Diphosphate  (cytosol)
   Genes: DUT1 [YBR252W]

12. 5'-nucleotidase (dUMP), EC 3.1.3.5, 3.1.3.89
   dUMP + H2O -> Deoxyuridine + Phosphate  (cytosol)

13. Deoxyuridine kinase (ATP:Deoxyuridine), EC 2.7.1.145, 2.7.1.21
   ATP + Deoxyuridine -> ADP + dUMP + H  (cytosol)

14. Deoxyadenylate kinase, EC 2.7.4.11, 2.7.4.13, 2.7.4.3
   ATP + dAMP <-> ADP + dADP  (cytosol)

15. Insosine kinase, EC 2.7.1.73
   ATP + Inosine -> ADP + H + IMP  (cytosol)

16. Nucleoside diphosphatase  ADP, EC 3.1.3, 3.1.3.2, 3.6.1.15
   ADP + H2O -> AMP + H + Phosphate  (cytosol)
   Genes: YND1 [YER005W]

17. Nucleoside diphosphatase  GDP, EC 3.6.1.42, 3.6.1.5, 3.6.1.6
   GDP + H2O -> GMP + H + Phosphate  (cytosol)
   Genes: YND1 [YER005W]

18. Guanylate kinase (GMP:ATP), EC 2.7.4.8
   ATP + GMP <-> ADP + GDP  (cytosol)
   Genes: GUK1 [YDR454C]

19. 5'-nucleotidase (GMP), EC 3.1.3.5
   GMP + H2O -> Guanosine + Phosphate  (cytosol)

20. Guanosine kinase, EC 2.7.1.73
   ATP + Guanosine -> ADP + GMP + H  (cytosol)

21. Purine-nucleoside phosphorylase (Guanosine), EC 2.4.2.1, 2.4.2.15
   Guanosine + Phosphate <-> Guanine + alpha D Ribose 1 phosphate  (cytosol)
   Genes: PNP1 [YLR209C]

22. Purine-nucleoside phosphorylase (Adenosine), EC 2.4.2.1
   Adenosine + Phosphate <-> Adenine + alpha D Ribose 1 phosphate  (cytosol)
   Genes: PNP1 [YLR209C]

23. Purine-nucleoside phosphorylase (Deoxyadenosine), EC 2.4.2.1
   Deoxyadenosine + Phosphate <-> 2 Deoxy D ribose 1 phosphate + Adenine  (cytosol)
   Genes: PNP1 [YLR209C]

24. Purine-nucleoside phosphorylase (Deoxyinosine), EC 2.4.2.1, 2.4.2.4
   Deoxyinosine + Phosphate <-> 2 Deoxy D ribose 1 phosphate + Hypoxanthine  (cytosol)
   Genes: PNP1 [YLR209C]

25. Purine-nucleoside phosphorylase (Inosine), EC 2.4.2.1, 2.4.2.15
   Inosine + Phosphate <-> Hypoxanthine + alpha D Ribose 1 phosphate  (cytosol)
   Genes: PNP1 [YLR209C]

26. Purine-nucleoside phosphorylase (Xanthosine), EC 2.4.2.-, 2.4.2.1
   Phosphate + Xanthosine <-> alpha D Ribose 1 phosphate + Xanthine  (cytosol)
   Genes: PNP1 [YLR209C]

27. Pyrimidine-nucleoside phosphorylase (uracil), EC 2.4.2.2, 2.4.2.3
   Phosphate + Uridine <-> alpha D Ribose 1 phosphate + Uracil  (cytosol)

28. Uracil phosphoribosyltransferase, EC 2.4.2.9
   5 Phospho alpha D ribose 1 diphosphate + Uracil -> Diphosphate + UMP  (cytosol)
   Genes: FUR1 [YHR128W]

29. 5'-nucleotidase (UMP), EC 3.1.3.5
   H2O + UMP -> Phosphate + Uridine  (cytosol)
   Genes: SDT1 [YGL224C]

30. Uridine kinase  ATPUridine, EC 2.7.1.213, 2.7.1.48
   ATP + Uridine -> ADP + H + UMP  (cytosol)
   Genes: URK1 [YNR012W]

31. UMP kinase, EC 2.7.4.14, 2.7.4.22, 2.7.4.4
   ATP + UMP <-> ADP + UDP  (cytosol)
   Genes: URA6 [YKL024C]

32. Uridine kinase (GTP:Uridine), EC 2.7.1.48
   GTP + Uridine -> GDP + H + UMP  (cytosol)
   Genes: URK1 [YNR012W]

33. Nucleoside diphosphatase  UDP, EC 3.1.3.2, 3.6.1.5, 3.6.1.6
   H2O + UDP -> H + Phosphate + UMP  (cytosol)
   Genes: YND1 [YER005W]

34. 5'-nucleotidase (XMP), EC 3.1.3.5
   H2O + Xanthosine 5 phosphate -> Phosphate + Xanthosine  (cytosol)

35. 5'-nucleotidase (dCMP), EC 3.1.3.5, 3.1.3.89
   dCMP + H2O -> Deoxycytidine + Phosphate  (cytosol)

36. 5'-nucleotidase (CMP), EC 3.1.3.5, 3.1.3.91
   CMP + H2O -> Cytidine + Phosphate  (cytosol)
   Genes: SDT1 [YGL224C]

37. Cytidine kinase (GTP), EC 2.7.1.213, 2.7.1.48
   Cytidine + GTP -> CMP + GDP + H  (cytosol)
   Genes: URK1 [YNR012W]

38. 5'-nucleotidase (dAMP), EC 3.1.3.5, 3.1.3.89
   dAMP + H2O -> Deoxyadenosine + Phosphate  (cytosol)

39. Deoxyadenosine deaminase, EC 3.5.4.4
   Deoxyadenosine + H2O + H -> Deoxyinosine + Ammonium  (cytosol)
   Genes: AAH1 [YNL141W]

40. 5'-nucleotidase (AMP), EC 3.1.3.5
   AMP + H2O -> Adenosine + Phosphate  (cytosol)

41. Nucleoside-triphosphatase (GTP), EC 3.6.1.15, 3.6.1.5, 3.6.5.1
   GTP + H2O -> GDP + H + Phosphate  (cytosol)

42. Nucleoside triphosphatase  dGTP, EC 3.6.1, 3.6.1.15
   dGTP + H2O -> dGDP + H + Phosphate  (cytosol)

43. Deoxyguanylate kinase (dGMP:ATP), EC 2.7.4.12, 2.7.4.13, 2.7.4.8
   ATP + dGMP <-> ADP + dGDP  (cytosol)
   Genes: GUK1 [YDR454C]

44. Nucleoside diphosphatase  dGDP, EC 3.1.3.5, 3.6.1.6
   dGDP + H2O -> dGMP + H + Phosphate  (cytosol)

45. 5'-nucleotidase (dGMP), EC 3.1.3.5, 3.1.3.89
   dGMP + H2O -> Deoxyguanosine + Phosphate  (cytosol)

46. 5'-nucleotidase (dTMP), EC 3.1.3.35, 3.1.3.5, 3.1.3.89
   dTMP + H2O -> Phosphate + Thymidine  (cytosol)

47. Thymidine kinase (ATP:thymidine), EC 2.7.1.145, 2.7.1.21
   ATP + Thymidine -> ADP + dTMP + H  (cytosol)